Metabolic pathways - Salvia hispanica (chia) (part 9 of 13)
KEGG pathway shis01100
Organism: Salvia hispanica (chia) (Eukaryotes > Plants > Eudicots > Mint family)
The steps and any description are KEGG's general ones. This genome's genes are matched to them by orthology.

Further reactions
  L-Tyrosine + 3,4-Dihydroxy-L-phenylalanine <=> Dopaquinone. 3,4-Dihydroxy-L-phenylalanine + L-Tyrosine + Oxygen <=> Dopaquinone + 3,4-Dihydroxy-L-phenylalanine + H2O (R02078, EC 1.10.3.1). Catalysed by polyphenol oxidase: 125191982, 125200809, 125200810, 125202666, 125203561, 125203810, 125207045, 125207049, 125208008, 125208524.
  3-(4-Hydroxyphenyl)pyruvate <=> 2-Hydroxy-3-(4-hydroxyphenyl)propenoate (R03342, EC 5.3.2.1). Catalysed by phenylpyruvate tautomerase: 125188685, 125218344.
  Mandelonitrile <=> Hydrogen cyanide. Mandelonitrile <=> Hydrogen cyanide + Benzaldehyde (R01767, EC 4.1.2.10). Catalysed by (R)-mandelonitrile lyase: 125187800, 125208472.
  Mandelonitrile <=> Prunasin. Prunasin + H2O <=> Mandelonitrile + D-Glucose (R02558, EC 3.2.1.21). Catalysed by beta-glucosidase: 125188555, 125202586, 125206086, BGLU40 (125211287), 125211420, 125213451; beta-glucosidase: 125186084, 125186158, 125188449, 125189033, 125201096, 125208177, 125214096, 125214871, 125215772, 125218487, 125221691, 125222516, 125222700; beta-glucosidase: 125193650, 125211001, 125211391.
  Prunasin <=> Amygdalin. Prunasin + D-Glucose <=> Amygdalin + H2O (R02985, EC 3.2.1.21). Catalysed by beta-glucosidase: 125188555, 125202586, 125206086, BGLU40, 125211420, 125213451; beta-glucosidase: 125186084, 125186158, 125188449, 125189033, 125201096, 125208177, 125214096, 125214871, 125215772, 125218487, 125221691, 125222516, 125222700; beta-glucosidase: 125193650, 125211001, 125211391.
  L-Phenylalanine <=> Phenylacetaldehyde. L-Phenylalanine + Oxygen + H2O <=> Phenylacetaldehyde + CO2 + Ammonia + Hydrogen peroxide (R11918, EC 4.1.1.109). Catalysed by phenylacetaldehyde synthase: 125211518, 125212754.
  Caffeate <=> Caffeoyl-CoA. ATP + Caffeate + CoA <=> AMP + Diphosphate + Caffeoyl-CoA (R01943, EC 6.2.1.12). Catalysed by 4-coumarate--CoA ligase: 125186721, 125188747, 125190709, 125192495, 125192837, ACOS5, 125193655, 125196875, 125199515, 125205205, 125210079, 125213344, 125214015, 125216366, 125222862, 125223301.
  Caffeoyl-CoA <=> Eriodictyol chalcone. Caffeoyl-CoA + 3 Malonyl-CoA <=> Eriodictyol chalcone + 4 CoA + 3 CO2 (R07988, EC 2.3.1.74). Catalysed by chalcone synthase: 125194001, 125194260, 125194261, 125199775, 125211394.
  Eriodictyol <=> Taxifolin. Eriodictyol + 2-Oxoglutarate + Oxygen <=> Taxifolin + Succinate + CO2 (R03640, EC 1.14.11.9). Catalysed by naringenin 3-dioxygenase: 125216273, 125219987.
  Taxifolin <=> Quercetin. Taxifolin + 2-Oxoglutarate + Oxygen <=> Quercetin + Succinate + CO2 + H2O (R02160, EC 1.14.20.6). Catalysed by flavonol synthase: 125205551, 125206602, 125224559.
  Quercetin <=> Isoquercitrin. Isoquercitrin + H2O <=> Quercetin + beta-D-Glucose (R13065, EC 3.2.1.21). Catalysed by beta-glucosidase: 125186084, 125186158, 125188449, 125189033, 125201096, 125208177, 125214096, 125214871, 125215772, 125218487, 125221691, 125222516, 125222700; beta-glucosidase: 125193650, 125211001, 125211391.
  Taxifolin <=> Dihydrokaempferol. Dihydrokaempferol + [Reduced NADPH---hemoprotein reductase] + Oxygen <=> Taxifolin + [Oxidized NADPH---hemoprotein reductase] + H2O (R03124, EC 1.14.14.82). Catalysed by flavonoid 3'-monooxygenase: 125195331.
  Dihydrokaempferol <=> cis-3,4-Leucopelargonidin. cis-3,4-Leucopelargonidin + 2-Oxoglutarate + Oxygen <=> Dihydrokaempferol + Succinate + CO2 + H2O (R06540, EC 1.14.20.4). Catalysed by anthocyanidin synthase: 125216387.
  Caffeate <=> Ferulate. S-Adenosyl-L-methionine + Caffeate <=> S-Adenosyl-L-homocysteine + Ferulate (R03366, EC 2.1.1.68). Catalysed by caffeic acid 3-O-methyltransferase / acetylserotonin O-methyltransferase / flavone 3'-O-methyltransferase: 125197435, 125209845, 125212956, 125217723.
  Ferulate <=> Feruloyl-CoA. ATP + Ferulate + CoA <=> AMP + Diphosphate + Feruloyl-CoA (R02194, EC 6.2.1.12). Catalysed by 4-coumarate--CoA ligase: 125186721, 125188747, 125190709, 125192495, 125192837, ACOS5, 125193655, 125196875, 125199515, 125205205, 125210079, 125213344, 125214015, 125216366, 125222862, 125223301.
  5-Hydroxyferuloyl-CoA <=> 5-Hydroxyconiferaldehyde. 5-Hydroxyferuloyl-CoA + NADPH + H+ <=> 5-Hydroxyconiferaldehyde + CoA + NADP+ (R06569, EC 1.2.1.44). Catalysed by cinnamoyl-CoA reductase: 125191244.
  5-Hydroxyferuloyl-CoA <=> Sinapoyl-CoA. 5-Hydroxyferuloyl-CoA + S-Adenosyl-L-methionine <=> Sinapoyl-CoA + S-Adenosyl-L-homocysteine (R06578, EC 2.1.1.104). Catalysed by caffeoyl-CoA O-methyltransferase: 125196018, 125196257, 125196259, 125196797, 125199489, 125215650, CCOAOMT1.
  Sinapoyl-CoA <=> Sinapoyl aldehyde. Sinapoyl aldehyde + CoA + NADP+ <=> Sinapoyl-CoA + NADPH + H+ (R02220, EC 1.2.1.44). Catalysed by cinnamoyl-CoA reductase: 125191244.
  Ferulate <=> 5-Hydroxyferulic acid. Ferulate + NADPH + H+ + Oxygen <=> 5-Hydroxyferulic acid + NADP+ + H2O (R07440, EC 1.14.13.-). Catalysed by ferulate-5-hydroxylase: 125200894, 125209781, 125215264.
  5-Hydroxyferulic acid <=> Sinapate. S-Adenosyl-L-methionine + 5-Hydroxyferulic acid <=> S-Adenosyl-L-homocysteine + Sinapate (R02379, EC 2.1.1.68). Catalysed by caffeic acid 3-O-methyltransferase / acetylserotonin O-methyltransferase / flavone 3'-O-methyltransferase: 125197435, 125209845, 125212956, 125217723.
  Sinapate <=> Sinapoyl-CoA. ATP + Sinapate + CoA <=> AMP + Diphosphate + Sinapoyl-CoA (R02221, EC 6.2.1.12). Catalysed by 4-coumarate--CoA ligase: 125186721, 125188747, 125190709, 125192495, 125192837, ACOS5, 125193655, 125196875, 125199515, 125205205, 125210079, 125213344, 125214015, 125216366, 125222862, 125223301.
  5-Hydroxyferulic acid <=> 5-Hydroxyferuloyl-CoA. 5-Hydroxyferulic acid + CoA + ATP <=> 5-Hydroxyferuloyl-CoA + AMP + Diphosphate (R06583, EC 6.2.1.12). Catalysed by 4-coumarate--CoA ligase: 125186721, 125188747, 125190709, 125192495, 125192837, ACOS5, 125193655, 125196875, 125199515, 125205205, 125210079, 125213344, 125214015, 125216366, 125222862, 125223301.
  4-Coumaryl alcohol <=> p-Hydroxyphenyl lignin (R04007, EC 1.11.1.7). Catalysed by peroxidase: 125185198, 125186884, 125187330, 125187392, RHS18 (125187714), 125187985, 125189958, 125191025, 125191101, 125192123, 125192948, 125193262, 125193268, 125193731, 125193828, 125194584, 125194587, 125195027, 125195223, 125196708, 125196775, 125197466, 125198975, 125200438, 125201231, PRXR1 (125201522), 125202024, 125202075, 125202392, 125203159, 125203514, 125203811, 125204121, 125204281, 125205229, 125207133, 125207467, 125208052, 125208305, 125210533, 125211466, 125211688, 125211690, 125211795, 125211798, 125212014, 125212379, 125213251, 125213435, 125213611, 125213803, 125213865, 125214490, 125214568, 125214794, 125215717, 125216083, PRX52 (125216147), 125218211, 125219722, 125219871, 125220054, 125220073, 125220297, 125221354, 125222649, 125222788, 125223964; peroxiredoxin 6: PER1 (125192611).
  5-O-Caffeoylshikimic acid <=> Caffeate. 5-O-Caffeoylshikimic acid + H2O <=> Caffeate + Shikimate (R10701, EC 3.1.1.-). Catalysed by caffeoylshikimate esterase: 125188215, 125188488, 125193637, 125202719, 125205675, LYSOPL2 (125207771), 125210913, 125212271, 125224322.
  Coniferyl alcohol <=> Guaiacyl lignin (R02596, EC 1.11.1.7). Catalysed by peroxidase: 125185198, 125186884, 125187330, 125187392, RHS18, 125187985, 125189958, 125191025, 125191101, 125192123, 125192948, 125193262, 125193268, 125193731, 125193828, 125194584, 125194587, 125195027, 125195223, 125196708, 125196775, 125197466, 125198975, 125200438, 125201231, PRXR1, 125202024, 125202075, 125202392, 125203159, 125203514, 125203811, 125204121, 125204281, 125205229, 125207133, 125207467, 125208052, 125208305, 125210533, 125211466, 125211688, 125211690, 125211795, 125211798, 125212014, 125212379, 125213251, 125213435, 125213611, 125213803, 125213865, 125214490, 125214568, 125214794, 125215717, 125216083, PRX52, 125218211, 125219722, 125219871, 125220054, 125220073, 125220297, 125221354, 125222649, 125222788, 125223964; peroxiredoxin 6: PER1.
  Sinapyl alcohol <=> Syringyl lignin (R03919, EC 1.11.1.7). Catalysed by peroxidase: 125185198, 125186884, 125187330, 125187392, RHS18, 125187985, 125189958, 125191025, 125191101, 125192123, 125192948, 125193262, 125193268, 125193731, 125193828, 125194584, 125194587, 125195027, 125195223, 125196708, 125196775, 125197466, 125198975, 125200438, 125201231, PRXR1, 125202024, 125202075, 125202392, 125203159, 125203514, 125203811, 125204121, 125204281, 125205229, 125207133, 125207467, 125208052, 125208305, 125210533, 125211466, 125211688, 125211690, 125211795, 125211798, 125212014, 125212379, 125213251, 125213435, 125213611, 125213803, 125213865, 125214490, 125214568, 125214794, 125215717, 125216083, PRX52, 125218211, 125219722, 125219871, 125220054, 125220073, 125220297, 125221354, 125222649, 125222788, 125223964; peroxiredoxin 6: PER1.
  2,3-Bisphospho-D-glycerate <=> 2-Phospho-D-glycerate. 2,3-Bisphospho-D-glycerate + H2O <=> 2-Phospho-D-glycerate + Orthophosphate (R09532, EC 3.1.3.80). Catalysed by multiple inositol-polyphosphate phosphatase / 2,3-bisphosphoglycerate 3-phosphatase: 125185236.
  D-Fructose 6-phosphate <=> D-Fructose 1,6-bisphosphate. Diphosphate + D-Fructose 6-phosphate <=> Orthophosphate + D-Fructose 1,6-bisphosphate (R00764, EC 2.7.1.90). Catalysed by diphosphate-dependent phosphofructokinase: 125201532, 125218496, 125222902.
  D-Ribulose 5-phosphate <=> D-Ribulose. ATP + D-Ribulose <=> ADP + D-Ribulose 5-phosphate (R01526, EC 2.7.1.47). Catalysed by D-ribulokinase: 125196033; D-ribulokinase: XK-1 (125212975).
  GTP <=> GMP. GTP + H2O <=> GMP + Diphosphate (R00426, EC 3.6.1.9). Catalysed by ectonucleotide pyrophosphatase/phosphodiesterase family member 1/3: 125190153, 125193412.
  GMP <=> GDP. GDP + H2O <=> GMP + Orthophosphate (R00328, EC 3.6.1.5). Catalysed by apyrase: 125206036; apyrase: 125208593, 125217806, 125221221, 125221231, 125222774.
  GDP <=> GTP. GTP + H2O <=> GDP + Orthophosphate (R00335, EC 3.6.1.5). Catalysed by apyrase: 125206036; apyrase: 125208593, 125217806, 125221221, 125221231, 125222774.
  GTP <=> Guanosine 3'-diphosphate 5'-triphosphate. ATP + GTP <=> AMP + Guanosine 3'-diphosphate 5'-triphosphate (R00429, EC 2.7.6.5). Catalysed by GTP pyrophosphokinase: 125203149, 125205326, RSH1 (125205999), 125206035, CRSH (125212820).
  Guanosine 3'-diphosphate 5'-triphosphate <=> Guanosine 3',5'-bis(diphosphate). Guanosine 3'-diphosphate 5'-triphosphate + H2O <=> Guanosine 3',5'-bis(diphosphate) + Orthophosphate (R03409, EC 3.6.1.11). Catalysed by exopolyphosphatase: 125202184.
  GDP <=> GTP. GTP + Pyruvate <=> GDP + Phosphoenolpyruvate (R00430, EC 2.7.1.40). Catalysed by pyruvate kinase: 125192408, 125201036, 125208465, PKP3, 125210941, 125211458, 125211536, 125211537, 125211983, 125214039, 125215582, 125216158, PKP-BETA1, 125223222, PKP-ALPHA, 125223895.
  GTP <=> 3',5'-Cyclic GMP. GTP <=> 3',5'-Cyclic GMP + Diphosphate (R00434, EC 4.6.1.2). Catalysed by phytosulfokine receptor 1: PSKR1 (125214163).
  Guanine <=> GMP. GMP + Diphosphate <=> Guanine + 5-Phospho-alpha-D-ribose 1-diphosphate (R01229, EC 2.4.2.8). Catalysed by hypoxanthine phosphoribosyltransferase: HGPT (125221941).
  Xanthine <=> Xanthosine 5'-phosphate. Xanthosine 5'-phosphate + Diphosphate <=> Xanthine + 5-Phospho-alpha-D-ribose 1-diphosphate (R02142, EC 2.4.2.8). Catalysed by hypoxanthine phosphoribosyltransferase: HGPT.
  Xanthosine 5'-phosphate <=> Xanthosine. Xanthosine 5'-phosphate + H2O <=> Xanthosine + Orthophosphate (R02719, EC 3.1.3.5). Catalysed by 5'/3'-nucleotidase: 125192433, 125196473, 125205279, 125205280, 125222632.
  1,7-Dimethylxanthine <=> 1,7-Dimethyluric acid. 1,7-Dimethylxanthine + Oxygen + H2O <=> 1,7-Dimethyluric acid + Hydrogen peroxide (R07977, EC 1.17.3.2). Catalysed by xanthine dehydrogenase/oxidase: 125223138.
  Deoxyguanosine <=> dGMP. dGMP + H2O <=> Deoxyguanosine + Orthophosphate (R01968, EC 3.1.3.5, 3.1.3.89). Catalysed by 5'/3'-nucleotidase: 125192433, 125196473, 125205279, 125205280, 125222632; 5'-deoxynucleotidase: 125195686, 125215458.
  Folinic acid <=> 5,10-Methenyltetrahydrofolate. ATP + Folinic acid + H+ <=> ADP + Orthophosphate + 5,10-Methenyltetrahydrofolate (R02301, EC 6.3.3.2). Catalysed by 5-formyltetrahydrofolate cyclo-ligase: COG0212 (125203628), 5-FCL (125215329).
  Tetrahydrofolate <=> 10-Formyltetrahydrofolate. L-Methionyl-tRNA + 10-Formyltetrahydrofolate <=> Tetrahydrofolate + N-Formylmethionyl-tRNA (R03940, EC 2.1.2.9). Catalysed by methionyl-tRNA formyltransferase: PDE194 (125202110).
  Methanethiol <=> Hydrogen sulfide. Methanethiol + Oxygen + H2O <=> Hydrogen sulfide + Formaldehyde + Hydrogen peroxide (R01851, EC 1.8.3.4). Catalysed by methanethiol oxidase: 125195782, 125214594, 125214982, 125215706.
  Thiosulfate <=> Sulfite. Thiosulfate + Cyanide ion <=> Sulfite + Thiocyanate (R01931, EC 2.8.1.1). Catalysed by thiosulfate/3-mercaptopyruvate sulfurtransferase: 125194515, 125197540.
  Sulfate <=> Adenylyl sulfate. ADP + Sulfate <=> Orthophosphate + Adenylyl sulfate (R00530, EC 2.7.7.5). Catalysed by sulfate adenylyltransferase (ADP) / adenylylsulfatase: HINT4 (125187096).
  ADP <=> AMP. ADP + H2O <=> AMP + Orthophosphate (R00122, EC 3.6.1.5). Catalysed by apyrase: 125206036; apyrase: 125208593, 125217806, 125221221, 125221231, 125222774.
  AMP <=> Adenosine. ATP + Adenosine <=> ADP + AMP (R00185, EC 2.7.1.20). Catalysed by adenosine kinase: 125201466, 125204220, 125212668.
  AMP <=> Adenine. AMP + Diphosphate <=> Adenine + 5-Phospho-alpha-D-ribose 1-diphosphate (R00190, EC 2.4.2.7). Catalysed by adenine phosphoribosyltransferase: APT3 (125192064), 125195812, 125196660, 125204548, 125215176, APT1 (125224274).
  ATP <=> AMP. ATP + H2O <=> AMP + Diphosphate (R00087, EC 3.6.1.9). Catalysed by ectonucleotide pyrophosphatase/phosphodiesterase family member 1/3: 125190153, 125193412.
  dATP <=> dADP. dATP + Pyruvate <=> dADP + Phosphoenolpyruvate (R01138, EC 2.7.1.40). Catalysed by pyruvate kinase: 125192408, 125201036, 125208465, PKP3, 125210941, 125211458, 125211536, 125211537, 125211983, 125214039, 125215582, 125216158, PKP-BETA1, 125223222, PKP-ALPHA, 125223895.
  dADP <=> dAMP. ATP + dAMP <=> ADP + dADP (R01547, EC 2.7.4.3). Catalysed by adenylate kinase: 125186074, 125194382, 125195875, 125199408, 125200985, ADK, 125210655, 125210770, 125214431, 125218268; adenylate kinase: AAK6.
  dAMP <=> Deoxyadenosine. dAMP + H2O <=> Deoxyadenosine + Orthophosphate (R02088, EC 3.1.3.5, 3.1.3.89). Catalysed by 5'/3'-nucleotidase: 125192433, 125196473, 125205279, 125205280, 125222632; 5'-deoxynucleotidase: 125195686, 125215458.
  Sulfate <=> Adenylyl sulfate. Adenylyl sulfate + H2O <=> AMP + Sulfate (R00531, EC 3.6.2.1). Catalysed by sulfate adenylyltransferase (ADP) / adenylylsulfatase: HINT4.
  S-Sulfanylglutathione <=> Sulfite. S-Sulfanylglutathione + Oxygen + H2O <=> Glutathione + Sulfite (R08678, EC 1.13.11.18). Catalysed by sulfur dioxygenase: 125204024.
  L-Methionine <=> Methanethiol. L-Methionine + H2O <=> Methanethiol + Ammonia + 2-Oxobutanoate (R00654, EC 4.4.1.11). Catalysed by methionine-gamma-lyase: 125210797, 125211874, MGL (125223240).
  L-Methionine <=> 4-Methylthio-2-oxobutanoic acid. L-Methionine + Indolepyruvate <=> 4-Methylthio-2-oxobutanoic acid + L-Tryptophan (R12055, EC 2.6.1.-). Catalysed by aromatic aminotransferase: 125203830.
  Phytyl diphosphate <=> Geranylgeranyl diphosphate. Geranylgeranyl diphosphate + 3 H+ + 3 NADPH <=> Phytyl diphosphate + 3 NADP+ (R02063, EC 1.3.1.83). Catalysed by geranylgeranyl diphosphate/geranylgeranyl-bacteriochlorophyllide a reductase: 125208823, 125222222.
  1-(5'-Phosphoribosyl)-5-amino-4-imidazolecarboxamide <=> 5-Amino-4-imidazolecarboxyamide. 1-(5'-Phosphoribosyl)-5-amino-4-imidazolecarboxamide + Diphosphate <=> 5-Amino-4-imidazolecarboxyamide + 5-Phospho-alpha-D-ribose 1-diphosphate (R04378, EC 2.4.2.7). Catalysed by adenine phosphoribosyltransferase: APT3, 125195812, 125196660, 125204548, 125215176, APT1.
  IMP <=> Hypoxanthine. IMP + Diphosphate <=> Hypoxanthine + 5-Phospho-alpha-D-ribose 1-diphosphate (R01132, EC 2.4.2.8). Catalysed by hypoxanthine phosphoribosyltransferase: HGPT.
  Dimethylallyl diphosphate <=> tRNA containing 6-isopentenyladenosine. Dimethylallyl diphosphate + tRNA adenine <=> Diphosphate + tRNA containing 6-isopentenyladenosine (R01122, EC 2.5.1.75). Catalysed by tRNA dimethylallyltransferase: IPT9 (125203418), IPT2 (125210673).
  Dimethylallyl diphosphate <=> Isopentenyladenosine-5'-triphosphate. Dimethylallyl diphosphate + ATP <=> Isopentenyladenosine-5'-triphosphate + Diphosphate (R08051, EC 2.5.1.112). Catalysed by adenylate dimethylallyltransferase (cytokinin synthase): 125191349, 125192818, 125208033, IPT3 (125218896), 125219452, 125219798.
  Isopentenyladenosine-5'-triphosphate <=> trans-Zeatin riboside triphosphate. Isopentenyladenosine-5'-triphosphate + [Reduced NADPH---hemoprotein reductase] + Oxygen <=> trans-Zeatin riboside triphosphate + [Oxidized NADPH---hemoprotein reductase] + H2O (R08053). Catalysed by cytokinin trans-hydroxylase: 125212816, 125218647.
  3-Methyl-2-oxobutanoic acid <=> [Dihydrolipoyllysine-residue (2-methylpropanoyl)transferase] S-(2-methylpropanoyl)dihydrolipoyllysine. 3-Methyl-2-oxobutanoic acid + Enzyme N6-(lipoyl)lysine <=> [Dihydrolipoyllysine-residue (2-methylpropanoyl)transferase] S-(2-methylpropanoyl)dihydrolipoyllysine + CO2 (R01701, EC 1.2.4.4). Catalysed by 2-oxoisovalerate dehydrogenase E1 component subunit alpha: 125205533, 125208179, 125222931; 2-oxoisovalerate dehydrogenase E1 component subunit beta: 125215088.
  2-Oxobutanoate <=> 2-(alpha-Hydroxypropyl)thiamine diphosphate. 2-Oxobutanoate + Thiamin diphosphate <=> 2-(alpha-Hydroxypropyl)thiamine diphosphate + CO2 (R10996, EC 1.2.4.4). Catalysed by 2-oxoisovalerate dehydrogenase E1 component subunit alpha: 125205533, 125208179, 125222931; 2-oxoisovalerate dehydrogenase E1 component subunit beta: 125215088.
  2-(alpha-Hydroxypropyl)thiamine diphosphate <=> Enzyme N6-(S-propyldihydrolipoyl)lysine. 2-(alpha-Hydroxypropyl)thiamine diphosphate + Enzyme N6-(lipoyl)lysine <=> Enzyme N6-(S-propyldihydrolipoyl)lysine + Thiamin diphosphate (R10997, EC 1.2.4.4). Catalysed by 2-oxoisovalerate dehydrogenase E1 component subunit alpha: 125205533, 125208179, 125222931; 2-oxoisovalerate dehydrogenase E1 component subunit beta: 125215088.
  (S)-3-Methyl-2-oxopentanoic acid <=> [Dihydrolipoyllysine-residue (2-methylpropanoyl)transferase] S-(2-methylbutanoyl)dihydrolipoyllysine. (S)-3-Methyl-2-oxopentanoic acid + Enzyme N6-(lipoyl)lysine <=> [Dihydrolipoyllysine-residue (2-methylpropanoyl)transferase] S-(2-methylbutanoyl)dihydrolipoyllysine + CO2 (R04225, EC 1.2.4.4). Catalysed by 2-oxoisovalerate dehydrogenase E1 component subunit alpha: 125205533, 125208179, 125222931; 2-oxoisovalerate dehydrogenase E1 component subunit beta: 125215088.
  (S)-2-Methylbutanoyl-CoA <=> [Dihydrolipoyllysine-residue (2-methylpropanoyl)transferase] S-(2-methylbutanoyl)dihydrolipoyllysine. (S)-2-Methylbutanoyl-CoA + Enzyme N6-(dihydrolipoyl)lysine <=> CoA + [Dihydrolipoyllysine-residue (2-methylpropanoyl)transferase] S-(2-methylbutanoyl)dihydrolipoyllysine (R03174, EC 2.3.1.168). Catalysed by 2-oxoisovalerate dehydrogenase E2 component (dihydrolipoyl transacylase): BCE2.
  alpha-D-Glucose <=> D-Fructose (R00878, EC 5.3.1.5). Catalysed by xylose isomerase: 125190910.
  D-Fructose <=> D-Fructose 6-phosphate. ATP + D-Fructose <=> ADP + D-Fructose 6-phosphate (R00760, EC 2.7.1.1, 2.7.1.4). Catalysed by hexokinase: 125189227, 125190253, 125191761, HXK3, 125208230; fructokinase: 125185617, 125201359, 125202517, 125203942, 125222619, 125222620.
  D-Fructose 1-phosphate <=> Glycerone phosphate. D-Fructose 1-phosphate <=> Glycerone phosphate + D-Glyceraldehyde (R02568, EC 4.1.2.13). Catalysed by fructose-bisphosphate aldolase, class I: 125186428, 125205687, 125214326, 125214346, 125217706, 125221716.
  alpha-D-Glucose <=> beta-D-Glucose (R01602, EC 5.1.3.3). Catalysed by aldose 1-epimerase: 125186739, 125196415, 125198555, 125198602, 125215622.
  beta-D-Glucose <=> beta-D-Glucose 6-phosphate. ATP + beta-D-Glucose <=> ADP + beta-D-Glucose 6-phosphate (R01600, EC 2.7.1.1). Catalysed by hexokinase: 125189227, 125190253, 125191761, HXK3, 125208230.
  CTP <=> CMP. CTP + H2O <=> CMP + Diphosphate (R00515, EC 3.6.1.9). Catalysed by ectonucleotide pyrophosphatase/phosphodiesterase family member 1/3: 125190153, 125193412.
  CMP <=> Cytidine. CMP + H2O <=> Cytidine + Orthophosphate (R00511, EC 3.1.3.5, 3.1.3.91). Catalysed by 5'/3'-nucleotidase: 125192433, 125196473, 125205279, 125205280, 125222632; 7-methylguanosine nucleotidase: 125222378.
  Cytidine <=> Uridine. Cytidine + H2O <=> Uridine + Ammonia (R01878, EC 3.5.4.5). Catalysed by cytidine deaminase: 125194023.
  Uridine <=> Uracil. Uridine + H2O <=> Uracil + D-Ribose (R01080, EC 3.2.2.3). Catalysed by uridine nucleosidase: URH1 (125199679), 125222213.
  Malonate <=> Malonyl-CoA. ATP + Malonate + CoA <=> AMP + Diphosphate + Malonyl-CoA (R12300, EC 6.2.1.76, 6.2.1.-). Catalysed by malonyl-CoA/methylmalonyl-CoA synthetase: AAE13.
  Uracil <=> Pseudouridine 5'-phosphate. Uracil + D-Ribose 5-phosphate <=> Pseudouridine 5'-phosphate + H2O (R01055, EC 4.2.1.70). Catalysed by pseudouridylate synthase: 125187116, 125188222.
  CMP <=> Cytidine. ATP + Cytidine <=> ADP + CMP (R00513, EC 2.7.1.48). Catalysed by uridine kinase: 125185537, 125188762, 125196917, 125199551, 125208922, 125216884, 125217705, UKL2 (125220772).
  CMP <=> Cytidine. UTP + Cytidine <=> UDP + CMP (R00516). Catalysed by uridine kinase: 125185537, 125188762, 125196917, 125199551, 125208922, 125216884, 125217705, UKL2.
  CMP <=> Cytidine. GTP + Cytidine <=> GDP + CMP (R00517, EC 2.7.1.48). Catalysed by uridine kinase: 125185537, 125188762, 125196917, 125199551, 125208922, 125216884, 125217705, UKL2.
  CMP <=> Cytidine. dATP + Cytidine <=> dADP + CMP (R01548). Catalysed by uridine kinase: 125185537, 125188762, 125196917, 125199551, 125208922, 125216884, 125217705, UKL2.
  CMP <=> Cytidine. dGTP + Cytidine <=> dGDP + CMP (R02091). Catalysed by uridine kinase: 125185537, 125188762, 125196917, 125199551, 125208922, 125216884, 125217705, UKL2.
  CMP <=> Cytidine. dCTP + Cytidine <=> dCDP + CMP (R02371). Catalysed by uridine kinase: 125185537, 125188762, 125196917, 125199551, 125208922, 125216884, 125217705, UKL2.
  CMP <=> Cytidine. dUTP + Cytidine <=> dUDP + CMP (R02372). Catalysed by uridine kinase: 125185537, 125188762, 125196917, 125199551, 125208922, 125216884, 125217705, UKL2.
  CTP <=> CDP. CTP + H2O <=> CDP + Orthophosphate (R00569, EC 3.6.1.5). Catalysed by apyrase: 125206036; apyrase: 125208593, 125217806, 125221221, 125221231, 125222774.
  CDP <=> CMP. ATP + CMP <=> ADP + CDP (R00512, EC 2.7.4.14). Catalysed by UMP-CMP kinase: 125186989, 125192383, 125210368, 125212347, 125218493, 125218610.
  CDP <=> CMP. CDP + H2O <=> CMP + Orthophosphate (R00514, EC 3.6.1.5). Catalysed by apyrase: 125206036; apyrase: 125208593, 125217806, 125221221, 125221231, 125222774.
  dCTP <=> dCMP. dCTP + H2O <=> dCMP + Diphosphate (R01668, EC 3.6.1.12). Catalysed by dCTP diphosphatase: 125219565.
  UTP <=> UDP. UTP + H2O <=> UDP + Orthophosphate (R00159, EC 3.6.1.5). Catalysed by apyrase: 125206036; apyrase: 125208593, 125217806, 125221221, 125221231, 125222774.
  dUDP <=> dUMP. ATP + dUMP <=> ADP + dUDP (R02098, EC 2.7.4.9). Catalysed by dTMP kinase: ZEU1.
  dUMP <=> dCMP. dCMP + H2O <=> dUMP + Ammonia (R01663, EC 3.5.4.12). Catalysed by dCMP deaminase: 125187582.
  Cadaverine <=> 5-Aminopentanal. Cadaverine + H2O + Oxygen <=> 5-Aminopentanal + Ammonia + Hydrogen peroxide (R06740, EC 1.4.3.21). Catalysed by primary-amine oxidase: 125187820, 125188034, 125188259, 125189149, 125192234.
  (S)-2,3,4,5-Tetrahydropyridine-2-carboxylate <=> L-Pipecolate. L-Pipecolate + Oxygen <=> (S)-2,3,4,5-Tetrahydropyridine-2-carboxylate + Hydrogen peroxide (R02204, EC 1.5.3.7). Catalysed by sarcosine oxidase / L-pipecolate oxidase: 125212731.
  L-Serine <=> D-Serine (R00589, EC 5.1.1.18). Catalysed by serine racemase: SR (125219586).
  L-Serine <=> 5,10-Methylenetetrahydromethanopterin. L-Serine + 5,6,7,8-Tetrahydromethanopterin <=> 5,10-Methylenetetrahydromethanopterin + Glycine + H2O (R09099, EC 2.1.2.1). Catalysed by glycine hydroxymethyltransferase: 125194130, 125195856, 125199271, SHM1, 125211330, 125213438, 125213784, 125221769.
  Chitin <=> N-Acetyl-D-glucosamine. Chitin + H2O <=> N-Acetyl-D-glucosamine + Chitin (R01206, EC 3.2.1.14). Catalysed by chitinase: 125185199, 125189281, 125189535, 125191789, 125194184, 125194185, 125195542, 125196858, 125196859, 125197100, 125198885, 125202046, 125202047, 125202795, 125207400, 125207652, 125209834, 125209836, 125214584, 125215924, 125216223, 125216714, 125218336, 125218337, EP3 (125219610), 125221180, 125222487, 125224404.
  Chitin <=> Chitobiose. Chitin + H2O <=> Chitobiose + Chitin (R02334, EC 3.2.1.14). Catalysed by chitinase: 125185199, 125189281, 125189535, 125191789, 125194184, 125194185, 125195542, 125196858, 125196859, 125197100, 125198885, 125202046, 125202047, 125202795, 125207400, 125207652, 125209834, 125209836, 125214584, 125215924, 125216223, 125216714, 125218336, 125218337, EP3, 125221180, 125222487, 125224404.
  Chitobiose <=> N-Acetyl-D-glucosamine. Chitobiose + H2O <=> 2 N-Acetyl-D-glucosamine (R00022, EC 3.2.1.52). Catalysed by hexosaminidase: 125196756, 125201286, HEXO2, 125210714, 125211943, 125212530.
  Uroporphyrinogen I <=> Coproporphyrinogen I. Uroporphyrinogen I <=> Coproporphyrinogen I + 4 CO2 (R04972, EC 4.1.1.37). Catalysed by uroporphyrinogen decarboxylase: HEME1, HEME2.
  Protoporphyrin <=> Magnesium protoporphyrin. ATP + Protoporphyrin + Magnesium cation + H2O <=> ADP + Orthophosphate + Magnesium protoporphyrin + 2 H+ (R03877, EC 6.6.1.1). Catalysed by magnesium chelatase subunit H: GUN5 (125205321); magnesium chelatase subunit D: ALB1 (125189002); magnesium chelatase subunit I: 125189289, 125208573, 125213907.
  Magnesium protoporphyrin <=> Magnesium protoporphyrin monomethyl ester. S-Adenosyl-L-methionine + Magnesium protoporphyrin <=> S-Adenosyl-L-homocysteine + Magnesium protoporphyrin monomethyl ester (R04237, EC 2.1.1.11). Catalysed by magnesium-protoporphyrin O-methyltransferase: CHLM (125190110).
  Links NADPH + Magnesium protoporphyrin monomethyl ester and NADP+ + Divinylprotochlorophyllide. Magnesium protoporphyrin monomethyl ester + 3 NADPH + 3 H+ + 3 Oxygen <=> Divinylprotochlorophyllide + 3 NADP+ + 5 H2O (R10068, EC 1.14.13.81). Catalysed by magnesium-protoporphyrin IX monomethyl ester (oxidative) cyclase: 125189047, 125194239.
  Protochlorophyllide <=> Chlorophyllide. Chlorophyllide + NADP+ <=> Protochlorophyllide + NADPH + H+ (R03845, EC 1.3.1.33). Catalysed by protochlorophyllide reductase: 125211969, 125214148.
  Chlorophyllide <=> Chlorophyll a. Chlorophyll a + H2O <=> Chlorophyllide + Phytol (R05618, EC 3.1.1.14). Catalysed by chlorophyllase: CLH2 (125196609), 125218330.
  Chlorophyllide <=> Chlorophyll a. Chlorophyllide + Phytyl diphosphate <=> Chlorophyll a + Diphosphate (R06284, EC 2.5.1.62). Catalysed by chlorophyll/bacteriochlorophyll a synthase: G4 (125221899).
  Chlorophyllide <=> 7(1)-Hydroxychlorophyllide a. Chlorophyllide + Oxygen + NADPH + H+ <=> 7(1)-Hydroxychlorophyllide a + H2O + NADP+ (R08203, EC 1.14.13.122). Catalysed by chlorophyllide a oxygenase: 125203498, 125221803.
  7(1)-Hydroxychlorophyllide a <=> Chlorophyllide b. 7(1)-Hydroxychlorophyllide a + Oxygen + NADPH + H+ <=> Chlorophyllide b + 2 H2O + NADP+ (R08204, EC 1.14.13.122). Catalysed by chlorophyllide a oxygenase: 125203498, 125221803.
  7(1)-Hydroxychlorophyllide a <=> Chlorophyllide b. 7(1)-Hydroxychlorophyllide a + NAD+ <=> Chlorophyllide b + NADH + H+ (R08914, EC 1.1.1.294). Catalysed by chlorophyll(ide) b reductase: NOL (125186531), NYC1 (125216718).
  7(1)-Hydroxychlorophyllide a <=> Chlorophyllide b. 7(1)-Hydroxychlorophyllide a + NADP+ <=> Chlorophyllide b + NADPH + H+ (R08915, EC 1.1.1.294). Catalysed by chlorophyll(ide) b reductase: NOL, NYC1.
  Divinylprotochlorophyllide <=> Protochlorophyllide. Divinylprotochlorophyllide + NADPH + H+ <=> Protochlorophyllide + NADP+ (R06896, EC 1.3.1.75). Catalysed by divinyl chlorophyllide a 8-vinyl-reductase: PCB2 (125218367).
  Heme <=> Heme O. Heme + H2O + trans,trans-Farnesyl diphosphate <=> Heme O + Diphosphate (R07411, EC 2.5.1.141). Catalysed by heme o synthase: 125192850, 125211327.
  Heme O <=> Heme A. Heme O + H2O + 2 Acceptor <=> Heme A + 2 Reduced acceptor (R07412, EC 1.17.99.9). Catalysed by heme a synthase: 125211248, COX15 (125218495).
  Heme <=> Biliverdin. Heme + 6 Reduced ferredoxin + 3 Oxygen + 6 H+ <=> Biliverdin + Fe2+ + CO + 6 Oxidized ferredoxin + 3 H2O (R11579, EC 1.14.15.20). Catalysed by heme oxygenase (biliverdin-producing, ferredoxin): 125186458, 125189469, 125196102.
  L-Proline <=> Hydroxyproline. L-Proline + 2-Oxoglutarate + Oxygen <=> Hydroxyproline + Succinate + CO2 (R01252, EC 1.14.11.2). Catalysed by prolyl 4-hydroxylase: 125185130, 125191638, 125204235, 125210482, 125211050, 125211074, 125216106, 125223213, 125224142.
  Hydroxyproline <=> L-1-Pyrroline-3-hydroxy-5-carboxylate. Hydroxyproline + NAD+ <=> L-1-Pyrroline-3-hydroxy-5-carboxylate + NADH + H+ (R03291, EC 1.5.1.2). Catalysed by pyrroline-5-carboxylate reductase: 125188336, 125216690.
  Hydroxyproline <=> L-1-Pyrroline-3-hydroxy-5-carboxylate. Hydroxyproline + NADP+ <=> L-1-Pyrroline-3-hydroxy-5-carboxylate + NADPH + H+ (R03293, EC 1.5.1.2). Catalysed by pyrroline-5-carboxylate reductase: 125188336, 125216690.
  alpha-D-Ribose 1-phosphate <=> D-Ribose 5-phosphate (R01057, EC 5.4.2.2). Catalysed by phosphoglucomutase: 125198012, 125214301, 125214412, 125223420.
  UMP <=> UTP. UTP + H2O <=> UMP + Diphosphate (R00662, EC 3.6.1.9). Catalysed by ectonucleotide pyrophosphatase/phosphodiesterase family member 1/3: 125190153, 125193412.
